Purine catabolism in Acinetobacter baumannii OIFC0162
Subsystem of AGORA2 Acinetobacter baumannii OIFC0162, a genome-scale metabolic model of Acinetobacter baumannii OIFC0162, version 2.01. It holds 13 reactions and 13 genes.

- 5-amino-1-(5-phospho-D-ribosyl)imidazole-4-carboxylate + H+ => 5-amino-1-(5-phospho-D-ribosyl)imidazole + CO2 in the cytosol. 5aizc decarboxylase (EC 4.1.1.21), encoded by (ACIN5162_RS22375 and ACIN5162_RS22380) or ACIN5162_RS22375 or ACIN5162_RS22380.
- Adenosine + H2O + H+ => Inosine + Ammonium in the cytosol. Adenosine Deaminase (EC 3.5.4.4), encoded by ACIN5162_RS11835 or ACIN5162_RS19160.
- Inosine + phosphate <=> Hypoxanthine + alpha-D-Ribose 1-phosphate in the cytosol. Purine-Nucleoside Phosphorylase (Inosine) (EC 2.4.2.1, 2.4.2.15), encoded by ACIN5162_RS09555.
- Deoxyinosine + phosphate <=> 2-Deoxy-D-ribose 1-phosphate + Hypoxanthine in the cytosol. Purine-Nucleoside Phosphorylase (Deoxyinosine) (EC 2.4.2.1, 2.4.2.4), encoded by ACIN5162_RS09555.
- 2-deoxyadenosine + phosphate <=> 2-Deoxy-D-ribose 1-phosphate + Adenine in the cytosol. Purine-Nucleoside Phosphorylase (Deoxyadenosine) (EC 2.4.2.1), encoded by ACIN5162_RS09555.
- Deoxyguanosine + phosphate <=> 2-Deoxy-D-ribose 1-phosphate + Guanine in the cytosol. Purine-Nucleoside Phosphorylase (Deoxyguanosine) (EC 2.4.2.1, 2.4.2.4), encoded by ACIN5162_RS09555.
- Guanine + H2O + H+ => Ammonium + Xanthine in the cytosol. Guanine Deaminase (EC 3.5.4.3), encoded by ACIN5162_RS22425.
- 5-Phospho-alpha-D-ribose 1-diphosphate + Xanthine => Diphosphate + Xanthosine 5-phosphate in the cytosol. xanthine phosphoribosyltransferase (EC 2.4.2.22, 2.4.2.8), encoded by ACIN5162_RS22435 or ACIN5162_RS06270.
- H2O + NAD+ + Xanthine => H+ + NADH + Urate in the cytosol. Xanthine:NAD+ Oxidoreductase (EC 1.17.1.4), encoded by ACIN5162_RS16945 and ACIN5162_RS16950 and ACIN5162_RS16950.
- Guanosine + phosphate <=> Guanine + alpha-D-Ribose 1-phosphate in the cytosol. Purine-Nucleoside Phosphorylase (Guanosine) (EC 2.4.2.1, 2.4.2.15), encoded by ACIN5162_RS09555.
- allantoate + H2O <=> (-)-Ureidoglycolate + Urea in the cytosol. Allantoate amidinohydrolase (EC 3.5.3.4), encoded by ACIN5162_RS09270.
- Allantoin <=> (R)-Allantoin in the cytosol. (S)(+)-Allantoin racemase, encoded by ACIN5162_RS19635.
- H2O + IMP => Inosine + phosphate in the cytosol. 5-Nucleotidase (IMP) (EC 3.1.3.5, 3.1.3.99), encoded by ACIN5162_RS22195.